One subsystem of SRR22360822_bin.19 (ParkinsonLab/Chicken_microbiome), a genome-scale metabolic model of an organism or community that the file does not name: 3 reactions and 1 gene.

1. L-Glutamine amidohydrolase, EC 6.3.5.4
   H2O + L-Glutamine -> NH3 + L-Glutamate  (cytosol)
   Genes: k141_121697_6951_5188
   KEGG R00256; MetaNetX MNXR100030

2. hydrogen-carbonate:L-glutamine amido-ligase (ADP-forming, carbamate-phosphorylating), EC 6.3.5.5, 2.7.2.9
   H2O + 2 ATP + L-Glutamine + H2CO3 -> 2 H+ + 2 ADP + L-Glutamate + Phosphate + Carbamoylphosphate  (cytosol)
   KEGG R00575; MetaNetX MNXR96485

3. rxn07456, EC 6.3.5.5, 2.7.2.9
   NH3 + 2 ATP + H2CO3 -> 2 H+ + 2 ADP + Phosphate + Carbamoylphosphate  (cytosol)
   KEGG R07641; MetaNetX MNXR96486

Subsystem: UMP biosynthesis II